RAW264_7 copy (mabouelkheirdepauw/testxml): Inositol Phosphate Metabolism
Organism: Mus musculus
25 reactions and 46 genes.

- D-Glucose 6-phosphate => 1D-myo-Inositol 1-phosphate in the cytoplasm. Myo Inositol 1 phosphate synthase (EC 5.5.1.4), encoded by Isyna1.
- H2O + 1D-myo-Inositol 1-phosphate => myo-Inositol + Phosphate in the cytoplasm. Myo-inositol 1-phosphatase (EC 3.1.3.25), encoded by (Impa1) or (Impa2).
- myo-Inositol + O2 => D-Glucuronate + H2O + H+ in the cytoplasm. Myo-Inositol:oxygen oxidoreductase (EC 1.13.99.1), encoded by Miox.
- H2O + 1-Phosphatidyl-1D-myo-inositol 4-phosphate (Homo sapiens) => diacylglycerol (homo sapiens) + H+ + 1D-myo-Inositol 1;4-bisphosphate in the cytoplasm. Phosphatidylinositol 4-phosphate phospholipase C, encoded by (Plcb1) or (Plcg2) or (S0001) or (Plcz1) or (Plcb2) or (Plcd4) or (Plcg1) or (Plch1) or (Plce1) or (Plcd3) or (Plcb4) or (Plch2) or (Plcb3) or (Plcg1) or (Plcb4) or (Plcxd2) or (Plcb1) or (Plcd1).
- H2O + 1D-myo-Inositol 1;4-bisphosphate => 1D-myo-Inositol 4-phosphate + Phosphate in the cytoplasm. D-myo-Inositol-1,4-bisphosphate 1-phosphohydrolase (EC 3.1.3.57), encoded by Inpp1.
- H2O + 1D-myo-Inositol 4-phosphate => myo-Inositol + Phosphate in the cytoplasm. 1D-myo-Inositol 4-phosphate phosphohydrolase (EC 3.1.3.25), encoded by (Impa1) or (Impa2).
- ATP + phosphatidylinositol (homo sapiens) => ADP + H+ + 1-Phosphatidyl-1D-myo-inositol 5-phosphate (Homo sapiens) in the cytoplasm. Phosphatidylinositol 5-kinase, encoded by (Pip5k1a) or (Pip5k1c) or (Pip5k1b).
- ATP + 1-Phosphatidyl-1D-myo-inositol 5-phosphate (Homo sapiens) => ADP + H+ + phosphatidylinositol 4;5-bisphosphate (Homo sapiens) in the cytoplasm. Phosphatidylinositol-5-phosphate 4-kinase, encoded by (Pi4ka) or (Pi4k2a) or (Pi4kb).
- ATP + phosphatidylinositol 4;5-bisphosphate (Homo sapiens) => ADP + H+ + phosphatidylinositol-3;4;5-trisphosphate (Homo sapiens) in the cytoplasm. Phosphatidylinositol 4,5-bisphosphate 3-kinase, encoded by (Pik3ca and Pik3r3) or (Pik3cd and Pik3r1) or (Pik3ca and Pik3r1) or (Pik3r1 and Pik3cb) or (Pik3cd and Pik3r1) or (Hcst and Pik3cg) or (Pik3cd and Pik3r2) or (Pik3cb and Pik3r1) or (Pik3r3 and Pik3cb) or (Pik3r2 and Pik3cb) or (Pik3cb and Pik3r1) or (Pik3ca and Pik3r1) or (Pik3r1 and Pik3ca) or (Pik3r5 and Pik3cg) or (Pik3cd and Pik3r3) or (Pik3r1 and Pik3cd) or (Pik3r2 and Pik3ca).
- H2O + phosphatidylinositol-3;4;5-trisphosphate (Homo sapiens) => phosphatidylinositol 4;5-bisphosphate (Homo sapiens) + Phosphate in the cytoplasm. Phosphatidylinositol-3,4,5-trisphosphate 3-phosphatase, encoded by Pten.
- H2O + phosphatidylinositol 4;5-bisphosphate (Homo sapiens) => diacylglycerol (homo sapiens) + H+ + 1D-myo-Inositol 1;4;5-trisphosphate in the cytoplasm. Phosphatidylinositol 4,5-bisphosphate phospholipase C, encoded by (Plch2) or (Plcb4) or (Plcd1) or (Plcd3) or (Plcz1) or (Plcd4) or (S0001) or (Plcb3) or (Plcb4) or (Plch1) or (Plcb1) or (Plcxd2) or (Plcg1) or (Plcg1) or (Plcb1) or (Plce1) or (Plcb2) or (Plcg2).
- ATP + 1D-myo-Inositol 1;4;5-trisphosphate => ADP + H+ + 1D-myo-Inositol 1;3;4;5-tetrakisphosphate in the cytoplasm. Inositol-1,4,5-trisphosphate 3-kinase, encoded by (Itpka) or (Itpkc) or (Itpkb).
- H2O + 1D-myo-Inositol 1;3;4;5-tetrakisphosphate => 1D-myo-Inositol 1;3;4-trisphosphate + Phosphate in the cytoplasm. D-myo-Inositol 1,3,4,5-tetrakisphosphate 5-phosphohydrolase, encoded by (Inpp5d) or (Synj1) or (Inppl1) or (S0001) or (Synj1) or (S0001) or (Inpp5b) or (Inpp5e) or (Inpp5a).
- H2O + 1D-myo-Inositol 1;3;4-trisphosphate => 1D-myo-Inositol 1;3-bisphosphate + Phosphate in the cytoplasm. Inositol-1,3,4-trisphosphate 4-phosphatase (EC 3.1.3.66), no gene assigned.
- H2O + 1D-myo-Inositol 1;3-bisphosphate => 1D-myo-Inositol 1-phosphate + Phosphate in the cytoplasm. Inositol-1,3-bisphosphate 3-phosphatase (EC 3.1.3.64), no gene assigned.
- H2O + 1D-myo-Inositol 1;4;5-trisphosphate => 1D-myo-Inositol 1;4-bisphosphate + Phosphate in the cytoplasm. D-myo-Inositol-1,4,5-trisphosphate 5-phosphohydrolase, encoded by (Inpp5d) or (Synj1) or (Inppl1) or (S0001) or (Synj1) or (S0001) or (Inpp5b) or (Inpp5e) or (Inpp5a).
- H2O + phosphatidylinositol-3;4;5-trisphosphate (Homo sapiens) => phosphatidylinositol-3;4-bisphosphate (Homo sapiens) + Phosphate in the cytoplasm. Phosphatidylinositol-3,4,5-trisphosphate 5-phosphatase, encoded by (Inpp5b) or (S0001) or (Inpp5d) or (Inppl1) or (Synj2) or (Inpp5e) or (Synj1) or (S0001) or (Synj1) or (Inpp5a).
- ATP + phosphatidylinositol-3;4-bisphosphate (Homo sapiens) => ADP + H+ + phosphatidylinositol-3;4;5-trisphosphate (Homo sapiens) in the cytoplasm. Phosphatidylinositol 3,4-bisphosphate 5-kinase, encoded by (Pip5k1a) or (Pip5k1c) or (Pip5k1b).
- H2O + phosphatidylinositol (homo sapiens) => diacylglycerol (homo sapiens) + H+ + 1D-myo-Inositol 1-phosphate in the cytoplasm. Phosphatidylinositol phospholipase C, encoded by (Plcb1) or (Plcg2) or (S0001) or (Plcz1) or (Plcb2) or (Plcd4) or (Plcg1) or (Plch1) or (Plce1) or (Plcd3) or (Plcb4) or (Plch2) or (Plcb3) or (Plcg1) or (Plcb4) or (Plcxd2) or (Plcb1) or (Plcd1).
- H2O + 1-Phosphatidyl-1D-myo-inositol 4-phosphate (Homo sapiens) => phosphatidylinositol (homo sapiens) + Phosphate in the nucleus. Phosphatidylinositol-4-phosphate 4-phosphatase, nuclear, no gene assigned.
- ATP + phosphatidylinositol (homo sapiens) => ADP + H+ + 1-Phosphatidyl-1D-myo-inositol 4-phosphate (Homo sapiens) in the nucleus. Phosphatidylinositol 4-kinase, nuclear, no gene assigned.
- H2O + 1-Phosphatidyl-1D-myo-inositol 4-phosphate (Homo sapiens) => diacylglycerol (homo sapiens) + H+ + 1D-myo-Inositol 1;4-bisphosphate in the nucleus. Phosphatidylinositol 4-phosphate phospholipase C, nucleus, encoded by (Plcb1) or (Plcb1).
- ATP + phosphatidylinositol (homo sapiens) => ADP + H+ + 1-Phosphatidyl-1D-myo-inositol 5-phosphate (Homo sapiens) in the nucleus. Phosphatidylinositol 5-kinase, nuclear, no gene assigned.
- ATP + 1-Phosphatidyl-1D-myo-inositol 5-phosphate (Homo sapiens) => ADP + H+ + phosphatidylinositol 4;5-bisphosphate (Homo sapiens) in the nucleus. Phosphatidylinositol-5-phosphate 4-kinase, nuclear, no gene assigned.
- H2O + phosphatidylinositol (homo sapiens) => diacylglycerol (homo sapiens) + H+ + 1D-myo-Inositol 1-phosphate in the nucleus. Phosphatidylinositol phospholipase C, nucleus, encoded by (Plcb1) or (Plcb1).